One subsystem of AGORA2 Escherichia coli HM26, a genome-scale metabolic model of Escherichia coli HM26, version 2.01: 1162 reactions (part 1 of 5).

1. 1,5-Diaminopentane diffusion extracellular to periplasm
   1,5-Diaminopentane [extracellular space] <=> 1,5-Diaminopentane [periplasm]

2. Lysine/Cadaverine antiporter, periplasmatic
   1,5-Diaminopentane [cytosol] + H+ [periplasm] + L-lysine [periplasm] <=> 1,5-Diaminopentane [periplasm] + H+ [cytosol] + L-lysine [cytosol]

3. L-lysine reversible transport via proton symport, periplasmatic
   H+ [periplasm] + L-lysine [periplasm] <=> H+ [cytosol] + L-lysine [cytosol]

4. L-lysine transport out via proton antiport (cytoplasm to extracellular), periplasmatic
   H+ [periplasm] + L-lysine [cytosol] => H+ [cytosol] + L-lysine [periplasm]

5. L-lysine diffusion extracellular to periplasm
   L-lysine [extracellular space] <=> L-lysine [periplasm]

6. 1,5-Diaminopentane (cadaverine) export, periplasmatic
   1,5-Diaminopentane [cytosol] => 1,5-Diaminopentane [periplasm]

7. 1-hydroxy S-ibuprofen-glucuronide diffusion extracellular to periplasm
   1-hydroxy S-ibuprofen-glucuronide [extracellular space] <=> 1-hydroxy S-ibuprofen-glucuronide [periplasm]

8. Glucuronate transport in via proton symport (in),1-hydroxy S-ibuprofen-glucuronide, periplasmatic
   1-hydroxy S-ibuprofen-glucuronide [periplasm] + H+ [periplasm] => 1-hydroxy S-ibuprofen-glucuronide [cytosol] + H+ [cytosol]

9. beta-glucuronidase reaction product export,1-hydroxy S-ibuprofen, periplasmatic
   1-hydroxy S-ibuprofen [cytosol] => 1-hydroxy S-ibuprofen [periplasm]

10. 1-hydroxy S-ibuprofen diffusion extracellular to periplasm
   1-hydroxy S-ibuprofen [extracellular space] <=> 1-hydroxy S-ibuprofen [periplasm]

11. 1-OH-midazolam-glucuronide diffusion extracellular to periplasm
   1-OH-midazolam-glucuronide [extracellular space] <=> 1-OH-midazolam-glucuronide [periplasm]

12. Glucuronate transport in via proton symport 1-OH-midazolam-glucuronide, periplasmatic
   1-OH-midazolam-glucuronide [periplasm] + H+ [periplasm] => 1-OH-midazolam-glucuronide [cytosol] + H+ [cytosol]

13. beta-glucuronidase reaction product export 1-OH-midazolam, periplasmatic
   1-OH-midazolam [cytosol] => 1-OH-midazolam [periplasm]

14. 1-OH-midazolam diffusion extracellular to periplasm
   1-OH-midazolam [extracellular space] <=> 1-OH-midazolam [periplasm]

15. 2-Dehydro-3-deoxy-D-gluconate diffusion extracellular to periplasm
   2-Dehydro-3-deoxy-D-gluconate [extracellular space] <=> 2-Dehydro-3-deoxy-D-gluconate [periplasm]

16. 2-dehydro-3-deoxy-D-gluconate transport via proton symport, reversible, periplasmatic
   2-Dehydro-3-deoxy-D-gluconate [periplasm] + H+ [periplasm] <=> 2-Dehydro-3-deoxy-D-gluconate [cytosol] + H+ [cytosol]

17. 2-Demethylmenaquinone 8 diffusion extracellular to periplasm
   2-Demethylmenaquinone 8 [extracellular space] <=> 2-Demethylmenaquinone 8 [periplasm]

18. 2-Demethylmenaquinone 8 uptake via ABC transporter, periplasmatic
   2-Demethylmenaquinone 8 [periplasm] + ATP [cytosol] + H2O [cytosol] => 2-Demethylmenaquinone 8 [cytosol] + ADP [cytosol] + H+ [cytosol] + phosphate [cytosol]

19. 2-hydroxy-atorvastatin-acyl-glucuronide diffusion extracellular to periplasm
   2-hydroxy-atorvastatin-acyl-glucuronide [extracellular space] <=> 2-hydroxy-atorvastatin-acyl-glucuronide [periplasm]

20. Glucuronate transport in via proton symport 2-hydroxy-atorvastatin-acyl-glucuronide, periplasmatic
   2-hydroxy-atorvastatin-acyl-glucuronide [periplasm] + H+ [periplasm] => 2-hydroxy-atorvastatin-acyl-glucuronide [cytosol] + H+ [cytosol]

21. beta-glucuronidase reaction product export 2-hydroxy-atorvastatin-acid / ortho-hydroxy-atorvastatin acid, periplasmatic
   2-hydroxy-atorvastatin-acid / ortho-hydroxy-atorvastatin acid [cytosol] => 2-hydroxy-atorvastatin-acid / ortho-hydroxy-atorvastatin acid [periplasm]

22. 2-hydroxy-atorvastatin-acid / ortho-hydroxy-atorvastatin acid diffusion extracellular to periplasm
   2-hydroxy-atorvastatin-acid / ortho-hydroxy-atorvastatin acid [extracellular space] <=> 2-hydroxy-atorvastatin-acid / ortho-hydroxy-atorvastatin acid [periplasm]

23. 2-hydroxy-atorvastatin-lactone-glucuronide diffusion extracellular to periplasm
   2-hydroxy-atorvastatin-lactone-glucuronide [extracellular space] <=> 2-hydroxy-atorvastatin-lactone-glucuronide [periplasm]

24. Glucuronate transport in via proton symport 2-hydroxy-atorvastatin-lactone-glucuronide, periplasmatic
   2-hydroxy-atorvastatin-lactone-glucuronide [periplasm] + H+ [periplasm] => 2-hydroxy-atorvastatin-lactone-glucuronide [cytosol] + H+ [cytosol]

25. beta-glucuronidase reaction product export 2-hydroxy-atorvastatin-lactone / ortho-hydroxy-atorvastatin lactone, periplasmatic
   2-hydroxy-atorvastatin-lactone / ortho-hydroxy-atorvastatin lactone [cytosol] => 2-hydroxy-atorvastatin-lactone / ortho-hydroxy-atorvastatin lactone [periplasm]

26. 2-hydroxy-atorvastatin-lactone / ortho-hydroxy-atorvastatin lactone diffusion extracellular to periplasm
   2-hydroxy-atorvastatin-lactone / ortho-hydroxy-atorvastatin lactone [extracellular space] <=> 2-hydroxy-atorvastatin-lactone / ortho-hydroxy-atorvastatin lactone [periplasm]

27. 2-hydroxy S-ibuprofen-glucuronide diffusion extracellular to periplasm
   2-hydroxy S-ibuprofen-glucuronide [extracellular space] <=> 2-hydroxy S-ibuprofen-glucuronide [periplasm]

28. Glucuronate transport in via proton symport (in),2-hydroxy S-ibuprofen-glucuronide, periplasmatic
   2-hydroxy S-ibuprofen-glucuronide [periplasm] + H+ [periplasm] => 2-hydroxy S-ibuprofen-glucuronide [cytosol] + H+ [cytosol]

29. beta-glucuronidase reaction product export,2-hydroxy-S-ibuprofen, periplasmatic
   2-hydroxy-S-ibuprofen [cytosol] => 2-hydroxy-S-ibuprofen [periplasm]

30. 2-hydroxy-S-ibuprofen diffusion extracellular to periplasm
   2-hydroxy-S-ibuprofen [extracellular space] <=> 2-hydroxy-S-ibuprofen [periplasm]

31. 2-Oxobutanoate diffusion extracellular to periplasm
   2-Oxobutanoate [extracellular space] <=> 2-Oxobutanoate [periplasm]

32. 2-Oxobutanoate transport via proton symport, reversible, periplasmatic
   2-Oxobutanoate [periplasm] + H+ [periplasm] <=> 2-Oxobutanoate [cytosol] + H+ [cytosol]

33. 2-Hydroxy Carbamazepine Glucuronide diffusion extracellular to periplasm
   2-Hydroxy Carbamazepine Glucuronide [extracellular space] <=> 2-Hydroxy Carbamazepine Glucuronide [periplasm]

34. Glucuronate transport in via proton symport 2-Hydroxy Carbamazepine Glucuronide, periplasmatic
   2-Hydroxy Carbamazepine Glucuronide [periplasm] + H+ [periplasm] => 2-Hydroxy Carbamazepine Glucuronide [cytosol] + H+ [cytosol]

35. beta-glucuronidase reaction product export 2-Hydroxycarbamazepine, periplasmatic
   2-Hydroxycarbamazepine [cytosol] => 2-Hydroxycarbamazepine [periplasm]

36. 2-Hydroxycarbamazepine diffusion extracellular to periplasm
   2-Hydroxycarbamazepine [extracellular space] <=> 2-Hydroxycarbamazepine [periplasm]

37. 2-Hydroxymetronidazole Glucuronide diffusion extracellular to periplasm
   2-Hydroxymetronidazole Glucuronide [extracellular space] <=> 2-Hydroxymetronidazole Glucuronide [periplasm]

38. Glucuronate transport in via proton symport 2-Hydroxymetronidazole Glucuronide, periplasmatic
   2-Hydroxymetronidazole Glucuronide [periplasm] + H+ [periplasm] => 2-Hydroxymetronidazole Glucuronide [cytosol] + H+ [cytosol]

39. beta-glucuronidase reaction product export 2-Hydroxymetronidazole, periplasmatic
   2-Hydroxymetronidazole [cytosol] => 2-Hydroxymetronidazole [periplasm]

40. 2-Hydroxymetronidazole diffusion extracellular to periplasm
   2-Hydroxymetronidazole [extracellular space] <=> 2-Hydroxymetronidazole [periplasm]

41. (3,4-dihydroxyphenyl)acetate diffusion extracellular to periplasm
   (3,4-dihydroxyphenyl)acetate [extracellular space] <=> (3,4-dihydroxyphenyl)acetate [periplasm]

42. (3,4-dihydroxyphenyl)acetate transport in via proton symport reversible, periplasmatic
   (3,4-dihydroxyphenyl)acetate [periplasm] + H+ [periplasm] <=> (3,4-dihydroxyphenyl)acetate [cytosol] + H+ [cytosol]

43. L-dopa diffusion extracellular to periplasm
   L-dopa [extracellular space] <=> L-dopa [periplasm]

44. L-Dopa/Dopamine antiport, periplasmatic
   L-dopa [periplasm] + Dopamine [cytosol] <=> L-dopa [cytosol] + Dopamine [periplasm]

45. Dopamine diffusion extracellular to periplasm
   Dopamine [extracellular space] <=> Dopamine [periplasm]

46. 3-hydroxy S-ibuprofen-glucuronide diffusion extracellular to periplasm
   3-hydroxy S-ibuprofen-glucuronide [extracellular space] <=> 3-hydroxy S-ibuprofen-glucuronide [periplasm]

47. Glucuronate transport in via proton symport (in),3-hydroxy S-ibuprofen-glucuronide, periplasmatic
   3-hydroxy S-ibuprofen-glucuronide [periplasm] + H+ [periplasm] => 3-hydroxy S-ibuprofen-glucuronide [cytosol] + H+ [cytosol]

48. beta-glucuronidase reaction product export,3-hydroxy S-ibuprofen, periplasmatic
   3-hydroxy S-ibuprofen [cytosol] => 3-hydroxy S-ibuprofen [periplasm]

49. 3-hydroxy S-ibuprofen diffusion extracellular to periplasm
   3-hydroxy S-ibuprofen [extracellular space] <=> 3-hydroxy S-ibuprofen [periplasm]

50. 3-Hydroxyphenylacetate diffusion extracellular to periplasm
   3-Hydroxyphenylacetate [extracellular space] <=> 3-Hydroxyphenylacetate [periplasm]

51. 3-Hydroxyphenylacetate transport in via proton symport reversible, periplasmatic
   3-Hydroxyphenylacetate [periplasm] + H+ [periplasm] <=> 3-Hydroxyphenylacetate [cytosol] + H+ [cytosol]

52. beta-glucuronidase reaction product export 3-methoxy-acetaminophen, periplasmatic
   3-methoxy-acetaminophen [cytosol] => 3-methoxy-acetaminophen [periplasm]

53. 3-methoxy-acetaminophen diffusion extracellular to periplasm
   3-methoxy-acetaminophen [extracellular space] <=> 3-methoxy-acetaminophen [periplasm]

54. 3-Hydroxy Carbamazepine Glucuronide diffusion extracellular to periplasm
   3-Hydroxy Carbamazepine Glucuronide [extracellular space] <=> 3-Hydroxy Carbamazepine Glucuronide [periplasm]

55. Glucuronate transport in via proton symport 3-Hydroxy Carbamazepine Glucuronide, periplasmatic
   3-Hydroxy Carbamazepine Glucuronide [periplasm] + H+ [periplasm] => 3-Hydroxy Carbamazepine Glucuronide [cytosol] + H+ [cytosol]

56. beta-glucuronidase reaction product export 3-Hydroxycarbamazepine, periplasmatic
   3-Hydroxycarbamazepine [cytosol] => 3-Hydroxycarbamazepine [periplasm]

57. 3-Hydroxycarbamazepine diffusion extracellular to periplasm
   3-Hydroxycarbamazepine [extracellular space] <=> 3-Hydroxycarbamazepine [periplasm]

58. 3-Hydroxydesloratadine Glucuronide diffusion extracellular to periplasm
   3-Hydroxydesloratadine Glucuronide [extracellular space] <=> 3-Hydroxydesloratadine Glucuronide [periplasm]

59. Glucuronate transport in via proton symport 3-Hydroxydesloratadine Glucuronide, periplasmatic
   3-Hydroxydesloratadine Glucuronide [periplasm] + H+ [periplasm] => 3-Hydroxydesloratadine Glucuronide [cytosol] + H+ [cytosol]

60. beta-glucuronidase reaction product export 3-Hydroxydesloratadine, periplasmatic
   3-Hydroxydesloratadine [cytosol] => 3-Hydroxydesloratadine [periplasm]

61. 3-Hydroxydesloratadine diffusion extracellular to periplasm
   3-Hydroxydesloratadine [extracellular space] <=> 3-Hydroxydesloratadine [periplasm]

62. 3-Hydroxy N-Desethylamiodarone Glucuronide (3-Hydroxy_MDEA_Glc) (M15) diffusion extracellular to periplasm
   3-Hydroxy N-Desethylamiodarone Glucuronide (3-Hydroxy_MDEA_Glc) (M15) [extracellular space] <=> 3-Hydroxy N-Desethylamiodarone Glucuronide (3-Hydroxy_MDEA_Glc) (M15) [periplasm]

63. Glucuronate transport in via proton symport 3-Hydroxy N-Desethylamiodarone Glucuronide (3-Hydroxy_MDEA_Glc) (M15), periplasmatic
   3-Hydroxy N-Desethylamiodarone Glucuronide (3-Hydroxy_MDEA_Glc) (M15) [periplasm] + H+ [periplasm] => 3-Hydroxy N-Desethylamiodarone Glucuronide (3-Hydroxy_MDEA_Glc) (M15) [cytosol] + H+ [cytosol]

64. beta-glucuronidase reaction product export 3-Hydroxy N-Desethylamiodarone (3-Hydroxy_MDEA) (M8), periplasmatic
   3-Hydroxy N-Desethylamiodarone (3-Hydroxy_MDEA) (M8) [cytosol] => 3-Hydroxy N-Desethylamiodarone (3-Hydroxy_MDEA) (M8) [periplasm]

65. 3-Hydroxy N-Desethylamiodarone (3-Hydroxy_MDEA) (M8) diffusion extracellular to periplasm
   3-Hydroxy N-Desethylamiodarone (3-Hydroxy_MDEA) (M8) [extracellular space] <=> 3-Hydroxy N-Desethylamiodarone (3-Hydroxy_MDEA) (M8) [periplasm]

66. 3-Hydroxymorphinan O-Glucuronide diffusion extracellular to periplasm
   3-Hydroxymorphinan O-Glucuronide [extracellular space] <=> 3-Hydroxymorphinan O-Glucuronide [periplasm]

67. Glucuronate transport in via proton symport 3-Hydroxymorphinan O-Glucuronide, periplasmatic
   3-Hydroxymorphinan O-Glucuronide [periplasm] + H+ [periplasm] => 3-Hydroxymorphinan O-Glucuronide [cytosol] + H+ [cytosol]

68. beta-glucuronidase reaction product export 3-Hydroxymorphinan, periplasmatic
   3-Hydroxymorphinan [cytosol] => 3-Hydroxymorphinan [periplasm]

69. 3-Hydroxymorphinan diffusion extracellular to periplasm
   3-Hydroxymorphinan [extracellular space] <=> 3-Hydroxymorphinan [periplasm]

70. 4-Aminobutanoate diffusion extracellular to periplasm
   4-Aminobutanoate [extracellular space] <=> 4-Aminobutanoate [periplasm]

71. 4-aminobutyrate reversible transport in via proton symport, irreversible, periplasmatic
   4-Aminobutanoate [periplasm] + H+ [periplasm] => 4-Aminobutanoate [cytosol] + H+ [cytosol]

72. 4-aminobutyrate/glutamate antiport, periplasmatic
   4-Aminobutanoate [cytosol] + L-glutamate [periplasm] <=> 4-Aminobutanoate [periplasm] + L-glutamate [cytosol]

73. 4-Aminobenzoate diffusion extracellular to periplasm
   4-Aminobenzoate [extracellular space] <=> 4-Aminobenzoate [periplasm]

74. 4-aminobenzoic acid transport via proton symport, periplasmatic
   4-Aminobenzoate [periplasm] + H+ [periplasm] => 4-Aminobenzoate [cytosol] + H+ [cytosol]

75. 4-Dehydroxytempol 1-O-Glucuronide diffusion extracellular to periplasm
   4-Dehydroxytempol 1-O-Glucuronide [extracellular space] <=> 4-Dehydroxytempol 1-O-Glucuronide [periplasm]

76. Glucuronate transport in via proton symport 4-Dehydroxytempol 1-O-Glucuronide, periplasmatic
   4-Dehydroxytempol 1-O-Glucuronide [periplasm] + H+ [periplasm] => 4-Dehydroxytempol 1-O-Glucuronide [cytosol] + H+ [cytosol]

77. beta-glucuronidase reaction product export 4-Dehydroxytempol, periplasmatic
   4-Dehydroxytempol [cytosol] => 4-Dehydroxytempol [periplasm]

78. 4-Dehydroxytempol diffusion extracellular to periplasm
   4-Dehydroxytempol [extracellular space] <=> 4-Dehydroxytempol [periplasm]

79. 4-OH-midazolam-glucuronide diffusion extracellular to periplasm
   4-OH-midazolam-glucuronide [extracellular space] <=> 4-OH-midazolam-glucuronide [periplasm]

80. Glucuronate transport in via proton symport 4-OH-midazolam-glucuronide, periplasmatic
   4-OH-midazolam-glucuronide [periplasm] + H+ [periplasm] => 4-OH-midazolam-glucuronide [cytosol] + H+ [cytosol]

81. (4-hydroxyphenyl)acetaldehyde diffusion extracellular to periplasm
   (4-hydroxyphenyl)acetaldehyde [extracellular space] <=> (4-hydroxyphenyl)acetaldehyde [periplasm]

82. (4-hydroxyphenyl)acetaldehyde transport in via proton symport reversible, periplasmatic
   (4-hydroxyphenyl)acetaldehyde [periplasm] + H+ [periplasm] <=> (4-hydroxyphenyl)acetaldehyde [cytosol] + H+ [cytosol]

83. beta-glucuronidase reaction product export 4-OH-midazolam, periplasmatic
   4-OH-midazolam [cytosol] => 4-OH-midazolam [periplasm]

84. 4-OH-midazolam diffusion extracellular to periplasm
   4-OH-midazolam [extracellular space] <=> 4-OH-midazolam [periplasm]

85. 4-Hydroxydiclofenac Glucuronide diffusion extracellular to periplasm
   4-Hydroxydiclofenac Glucuronide [extracellular space] <=> 4-Hydroxydiclofenac Glucuronide [periplasm]

86. Glucuronate transport in via proton symport 4-Hydroxydiclofenac Glucuronide, periplasmatic
   4-Hydroxydiclofenac Glucuronide [periplasm] + H+ [periplasm] => 4-Hydroxydiclofenac Glucuronide [cytosol] + H+ [cytosol]

87. beta-glucuronidase reaction product export 4-Hydroxydiclofenac, periplasmatic
   4-Hydroxydiclofenac [cytosol] => 4-Hydroxydiclofenac [periplasm]

88. 4-Hydroxydiclofenac diffusion extracellular to periplasm
   4-Hydroxydiclofenac [extracellular space] <=> 4-Hydroxydiclofenac [periplasm]

89. 4-Hydroxybenzyl Ketoprofen Glucuronide diffusion extracellular to periplasm
   4-Hydroxybenzyl Ketoprofen Glucuronide [extracellular space] <=> 4-Hydroxybenzyl Ketoprofen Glucuronide [periplasm]

90. Glucuronate transport in via proton symport 4-Hydroxybenzyl Ketoprofen Glucuronide, periplasmatic
   4-Hydroxybenzyl Ketoprofen Glucuronide [periplasm] + H+ [periplasm] => 4-Hydroxybenzyl Ketoprofen Glucuronide [cytosol] + H+ [cytosol]

91. beta-glucuronidase reaction product export 4-Hydroxybenzyl Ketoprofen, periplasmatic
   4-Hydroxybenzyl Ketoprofen [cytosol] => 4-Hydroxybenzyl Ketoprofen [periplasm]

92. 4-Hydroxybenzyl Ketoprofen diffusion extracellular to periplasm
   4-Hydroxybenzyl Ketoprofen [extracellular space] <=> 4-Hydroxybenzyl Ketoprofen [periplasm]

93. 4-Hydroxy Levamisole Glucuronide diffusion extracellular to periplasm
   4-Hydroxy Levamisole Glucuronide [extracellular space] <=> 4-Hydroxy Levamisole Glucuronide [periplasm]

94. Glucuronate transport in via proton symport 4-Hydroxy Levamisole Glucuronide, periplasmatic
   4-Hydroxy Levamisole Glucuronide [periplasm] + H+ [periplasm] => 4-Hydroxy Levamisole Glucuronide [cytosol] + H+ [cytosol]

95. beta-glucuronidase reaction product export 4-Hydroxy Levamisole (M1), periplasmatic
   4-Hydroxy Levamisole (M1) [cytosol] => 4-Hydroxy Levamisole (M1) [periplasm]

96. 4-Hydroxy Levamisole (M1) diffusion extracellular to periplasm
   4-Hydroxy Levamisole (M1) [extracellular space] <=> 4-Hydroxy Levamisole (M1) [periplasm]

97. 4-Hydroxymethamphetamine Glucuronide diffusion extracellular to periplasm
   4-Hydroxymethamphetamine Glucuronide [extracellular space] <=> 4-Hydroxymethamphetamine Glucuronide [periplasm]

98. Glucuronate transport in via proton symport 4-Hydroxymethamphetamine Glucuronide, periplasmatic
   4-Hydroxymethamphetamine Glucuronide [periplasm] + H+ [periplasm] => 4-Hydroxymethamphetamine Glucuronide [cytosol] + H+ [cytosol]

99. beta-glucuronidase reaction product export 4-Hydroxymethamphetamine, periplasmatic
   4-Hydroxymethamphetamine [cytosol] => 4-Hydroxymethamphetamine [periplasm]

100. 4-Hydroxymethamphetamine diffusion extracellular to periplasm
   4-Hydroxymethamphetamine [extracellular space] <=> 4-Hydroxymethamphetamine [periplasm]

101. 4-Hydroxypropranolol Glucuronide diffusion extracellular to periplasm
   4-Hydroxypropranolol Glucuronide [extracellular space] <=> 4-Hydroxypropranolol Glucuronide [periplasm]

102. Glucuronate transport in via proton symport 4-Hydroxypropranolol Glucuronide, periplasmatic
   4-Hydroxypropranolol Glucuronide [periplasm] + H+ [periplasm] => 4-Hydroxypropranolol Glucuronide [cytosol] + H+ [cytosol]

103. beta-glucuronidase reaction product export 4-Hydroxypropanolol, periplasmatic
   4-Hydroxypropanolol [cytosol] => 4-Hydroxypropanolol [periplasm]

104. 4-Hydroxypropanolol diffusion extracellular to periplasm
   4-Hydroxypropanolol [extracellular space] <=> 4-Hydroxypropanolol [periplasm]

105. 4-Hydroxy Triazolam Glucuronide diffusion extracellular to periplasm
   4-Hydroxy Triazolam Glucuronide [extracellular space] <=> 4-Hydroxy Triazolam Glucuronide [periplasm]

106. Glucuronate transport in via proton symport 4-Hydroxy Triazolam Glucuronide, periplasmatic
   4-Hydroxy Triazolam Glucuronide [periplasm] + H+ [periplasm] => 4-Hydroxy Triazolam Glucuronide [cytosol] + H+ [cytosol]

107. beta-glucuronidase reaction product export 4-Hydroxytriazolam, periplasmatic
   4-Hydroxytriazolam [cytosol] => 4-Hydroxytriazolam [periplasm]

108. 4-Hydroxytriazolam diffusion extracellular to periplasm
   4-Hydroxytriazolam [extracellular space] <=> 4-Hydroxytriazolam [periplasm]

109. 4-Hydroxyvoriconazole Glucuronide diffusion extracellular to periplasm
   4-Hydroxyvoriconazole Glucuronide [extracellular space] <=> 4-Hydroxyvoriconazole Glucuronide [periplasm]

110. Glucuronate transport in via proton symport 4-Hydroxyvoriconazole Glucuronide, periplasmatic
   4-Hydroxyvoriconazole Glucuronide [periplasm] + H+ [periplasm] => 4-Hydroxyvoriconazole Glucuronide [cytosol] + H+ [cytosol]

111. beta-glucuronidase reaction product export 4-Hydroxyvoriconazole, periplasmatic
   4-Hydroxyvoriconazole [cytosol] => 4-Hydroxyvoriconazole [periplasm]

112. 4-Hydroxyvoriconazole diffusion extracellular to periplasm
   4-Hydroxyvoriconazole [extracellular space] <=> 4-Hydroxyvoriconazole [periplasm]

113. 5-aminosalicylic acid (Mesalamine) diffusion extracellular to periplasm
   5-Aminosalicylic Acid (Mesalamine) [extracellular space] <=> 5-Aminosalicylic Acid (Mesalamine) [periplasm]

114. 5-aminosalicylic acid permease, periplasmatic
   5-Aminosalicylic Acid (Mesalamine) [periplasm] <=> 5-Aminosalicylic Acid (Mesalamine) [cytosol]

115. 5-Fluorouracil diffusion extracellular to periplasm
   5-Fluorouracil [extracellular space] <=> 5-Fluorouracil [periplasm]

116. 5-Fluorouracil transport via Faciliated Diffusion, periplasmatic
   5-Fluorouracil [periplasm] <=> 5-Fluorouracil [cytosol]

117. 5-Methyltetrahydrofolate diffusion extracellular to periplasm
   5-Methyltetrahydrofolate [extracellular space] <=> 5-Methyltetrahydrofolate [periplasm]

118. 5-hydroxy-fluvastatin-glucuronide diffusion extracellular to periplasm
   5-hydroxy-fluvastatin-glucuronide [extracellular space] <=> 5-hydroxy-fluvastatin-glucuronide [periplasm]

119. Glucuronate transport in via proton symport 5-hydroxy-fluvastatin-glucuronide, periplasmatic
   5-hydroxy-fluvastatin-glucuronide [periplasm] + H+ [periplasm] => 5-hydroxy-fluvastatin-glucuronide [cytosol] + H+ [cytosol]

120. beta-glucuronidase reaction product export 5-hydroxy-fluvastatin, periplasmatic
   5-hydroxy-fluvastatin [cytosol] => 5-hydroxy-fluvastatin [periplasm]

121. 5-hydroxy-fluvastatin diffusion extracellular to periplasm
   5-hydroxy-fluvastatin [extracellular space] <=> 5-hydroxy-fluvastatin [periplasm]

122. 5-Hydroxy-Sulfapyridine-O-Glucuronide diffusion extracellular to periplasm
   5-Hydroxy-Sulfapyridine-O-Glucuronide [extracellular space] <=> 5-Hydroxy-Sulfapyridine-O-Glucuronide [periplasm]

123. Glucuronate transport in via proton symport 5-Hydroxy-Sulfapyridine-O-Glucuronide, periplasmatic
   5-Hydroxy-Sulfapyridine-O-Glucuronide [periplasm] + H+ [periplasm] => 5-Hydroxy-Sulfapyridine-O-Glucuronide [cytosol] + H+ [cytosol]

124. beta-glucuronidase reaction product export 5-Hydroxy-Sulfapyridine, periplasmatic
   5-Hydroxy-Sulfapyridine [cytosol] => 5-Hydroxy-Sulfapyridine [periplasm]

125. 5-Hydroxy-Sulfapyridine diffusion extracellular to periplasm
   5-Hydroxy-Sulfapyridine [extracellular space] <=> 5-Hydroxy-Sulfapyridine [periplasm]

126. 6-beta-OH-gliclazide-glucuronide diffusion extracellular to periplasm
   6-beta-OH-gliclazide-glucuronide [extracellular space] <=> 6-beta-OH-gliclazide-glucuronide [periplasm]

127. Glucuronate transport in via proton symport 6-beta-OH-gliclazide-glucuronide, periplasmatic
   6-beta-OH-gliclazide-glucuronide [periplasm] + H+ [periplasm] => 6-beta-OH-gliclazide-glucuronide [cytosol] + H+ [cytosol]

128. beta-glucuronidase reaction product export 6-beta-OH-gliclazide, periplasmatic
   6-beta-OH-gliclazide [cytosol] => 6-beta-OH-gliclazide [periplasm]

129. 6-beta-OH-gliclazide diffusion extracellular to periplasm
   6-beta-OH-gliclazide [extracellular space] <=> 6-beta-OH-gliclazide [periplasm]

130. 6-hydroxy-fluvastatin-glucuronide diffusion extracellular to periplasm
   6-hydroxy-fluvastatin-glucuronide [extracellular space] <=> 6-hydroxy-fluvastatin-glucuronide [periplasm]

131. Glucuronate transport in via proton symport 6-hydroxy-fluvastatin-glucuronide, periplasmatic
   6-hydroxy-fluvastatin-glucuronide [periplasm] + H+ [periplasm] => 6-hydroxy-fluvastatin-glucuronide [cytosol] + H+ [cytosol]

132. beta-glucuronidase reaction product export 6-hydroxy-fluvastatin, periplasmatic
   6-hydroxy-fluvastatin [cytosol] => 6-hydroxy-fluvastatin [periplasm]

133. 6-hydroxy-fluvastatin diffusion extracellular to periplasm
   6-hydroxy-fluvastatin [extracellular space] <=> 6-hydroxy-fluvastatin [periplasm]

134. 7-Aminoclonazepam diffusion extracellular to periplasm
   7-Aminoclonazepam [extracellular space] <=> 7-Aminoclonazepam [periplasm]

135. 7-beta-OH-gliclazide-glucuronide diffusion extracellular to periplasm
   7-beta-OH-gliclazide-glucuronide [extracellular space] <=> 7-beta-OH-gliclazide-glucuronide [periplasm]

136. Glucuronate transport in via proton symport (in),7-beta-OH-gliclazide-glucuronide, periplasmatic
   7-beta-OH-gliclazide-glucuronide [periplasm] + H+ [periplasm] => 7-beta-OH-gliclazide-glucuronide [cytosol] + H+ [cytosol]

137. beta-glucuronidase reaction product export,7-beta-OH-gliclazide, periplasmatic
   7-beta-OH-gliclazide [cytosol] => 7-beta-OH-gliclazide [periplasm]

138. 7-beta-OH-gliclazide diffusion extracellular to periplasm
   7-beta-OH-gliclazide [extracellular space] <=> 7-beta-OH-gliclazide [periplasm]

139. 7-Dehydrochenodeoxycholate diffusion extracellular to periplasm
   7-Dehydrochenodeoxycholate [extracellular space] <=> 7-Dehydrochenodeoxycholate [periplasm]

140. 3alpha,12alpha-Dihydroxy-7-oxo-5beta-cholanate diffusion extracellular to periplasm
   3alpha,12alpha-Dihydroxy-7-oxo-5beta-cholanate [extracellular space] <=> 3alpha,12alpha-Dihydroxy-7-oxo-5beta-cholanate [periplasm]

141. Bile acid transport, 7-Dehydrocholate, periplasmatic
   3alpha,12alpha-Dihydroxy-7-oxo-5beta-cholanate [periplasm] + H+ [periplasm] <=> 3alpha,12alpha-Dihydroxy-7-oxo-5beta-cholanate [cytosol] + H+ [cytosol]

142. 7-hydroxy-Efavirenz Glucuronide diffusion extracellular to periplasm
   7-hydroxy-Efavirenz Glucuronide [extracellular space] <=> 7-hydroxy-Efavirenz Glucuronide [periplasm]

143. Glucuronate transport in via proton symport 7-hydroxy-Efavirenz Glucuronide, periplasmatic
   7-hydroxy-Efavirenz Glucuronide [periplasm] + H+ [periplasm] => 7-hydroxy-Efavirenz Glucuronide [cytosol] + H+ [cytosol]

144. beta-glucuronidase reaction product export 7-hydroxy-Efavirenz, periplasmatic
   7-hydroxy-Efavirenz [cytosol] => 7-hydroxy-Efavirenz [periplasm]

145. 7-hydroxy-Efavirenz diffusion extracellular to periplasm
   7-hydroxy-Efavirenz [extracellular space] <=> 7-hydroxy-Efavirenz [periplasm]

146. 8,14-Dihydroxyefavirenz Glucuronide diffusion extracellular to periplasm
   8,14-Dihydroxyefavirenz Glucuronide [extracellular space] <=> 8,14-Dihydroxyefavirenz Glucuronide [periplasm]

147. Glucuronate transport in via proton symport 8 14-Dihydroxyefavirenz Glucuronide, periplasmatic
   8,14-Dihydroxyefavirenz Glucuronide [periplasm] + H+ [periplasm] => 8,14-Dihydroxyefavirenz Glucuronide [cytosol] + H+ [cytosol]

148. beta-glucuronidase reaction product export 8 14-Dihydroxyefavirenz, periplasmatic
   8,14-Dihydroxyefavirenz [cytosol] => 8,14-Dihydroxyefavirenz [periplasm]

149. 8,14-Dihydroxyefavirenz diffusion extracellular to periplasm
   8,14-Dihydroxyefavirenz [extracellular space] <=> 8,14-Dihydroxyefavirenz [periplasm]

150. 8-hydroxy-Efavirenz Glucuronide diffusion extracellular to periplasm
   8-hydroxy-Efavirenz Glucuronide [extracellular space] <=> 8-hydroxy-Efavirenz Glucuronide [periplasm]

151. Glucuronate transport in via proton symport 8-hydroxy-Efavirenz Glucuronide, periplasmatic
   8-hydroxy-Efavirenz Glucuronide [periplasm] + H+ [periplasm] => 8-hydroxy-Efavirenz Glucuronide [cytosol] + H+ [cytosol]

152. beta-glucuronidase reaction product export 8-hydroxy-Efavirenz, periplasmatic
   8-hydroxy-Efavirenz [cytosol] => 8-hydroxy-Efavirenz [periplasm]

153. 8-hydroxy-Efavirenz diffusion extracellular to periplasm
   8-hydroxy-Efavirenz [extracellular space] <=> 8-hydroxy-Efavirenz [periplasm]

154. N-Acetyl-5-Aminosalicylic Acid permease, periplasmatic
   N-Acetyl-5-Aminosalicylic Acid [cytosol] <=> N-Acetyl-5-Aminosalicylic Acid [periplasm]

155. N-Acetyl-5-Aminosalicylic Acid diffusion extracellular to periplasm
   N-Acetyl-5-Aminosalicylic Acid [extracellular space] <=> N-Acetyl-5-Aminosalicylic Acid [periplasm]

156. acetoacetate diffusion extracellular to periplasm
   Acetoacetate [extracellular space] <=> Acetoacetate [periplasm]

157. Acetoacetate Transport via Proton Symport, periplasmatic
   Acetoacetate [periplasm] + H+ [periplasm] <=> Acetoacetate [cytosol] + H+ [cytosol]

158. acetaldehyde diffusion extracellular to periplasm
   Acetaldehyde [extracellular space] <=> Acetaldehyde [periplasm]

159. Acetaldehyde Reversible Transport, periplasmatic
   Acetaldehyde [periplasm] <=> Acetaldehyde [cytosol]

160. N-acetyl-D-glucosamine diffusion extracellular to periplasm
   N-acetyl-D-glucosamine [extracellular space] <=> N-acetyl-D-glucosamine [periplasm]

161. N-Acetyl-D-glucosamine transport via PEP:Pyr PTS, periplasmatic
   N-acetyl-D-glucosamine [periplasm] + Phosphoenolpyruvate [cytosol] => N-acetyl-D-glucosamine 6-phosphate(2-) [cytosol] + Pyruvate [cytosol]

162. N-Acetylisoniazid permease, periplasmatic
   N-Acetylisoniazid [cytosol] <=> N-Acetylisoniazid [periplasm]

163. N-Acetylisoniazid diffusion extracellular to periplasm
   N-Acetylisoniazid [extracellular space] <=> N-Acetylisoniazid [periplasm]

164. Acetaminophen glucuronide diffusion extracellular to periplasm
   Acetaminophen glucuronide [extracellular space] <=> Acetaminophen glucuronide [periplasm]

165. Glucuronate transport in via proton symport Acetaminophen glucuronide, periplasmatic
   Acetaminophen glucuronide [periplasm] + H+ [periplasm] => Acetaminophen glucuronide [cytosol] + H+ [cytosol]

166. Acetaminophen Glucuronide diffusion extracellular to periplasm
   Acetaminophen Glucuronide [extracellular space] <=> Acetaminophen Glucuronide [periplasm]

167. Glucuronate transport in via proton symport Acetaminophen Glucuronide, periplasmatic
   Acetaminophen Glucuronide [periplasm] + H+ [periplasm] => Acetaminophen Glucuronide [cytosol] + H+ [cytosol]

168. beta-glucuronidase reaction product export Acetaminophen, periplasmatic
   acetaminophen/ paracetamol [cytosol] => acetaminophen/ paracetamol [periplasm]

169. acetaminophen/ paracetamol diffusion extracellular to periplasm
   acetaminophen/ paracetamol [extracellular space] <=> acetaminophen/ paracetamol [periplasm]

170. Acetyl 4-Aminobenzoylglycine Glucuronide diffusion extracellular to periplasm
   Acetyl 4-Aminobenzoylglycine Glucuronide [extracellular space] <=> Acetyl 4-Aminobenzoylglycine Glucuronide [periplasm]

171. Glucuronate transport in via proton symport Acetyl 4-Aminobenzoylglycine Glucuronide, periplasmatic
   Acetyl 4-Aminobenzoylglycine Glucuronide [periplasm] + H+ [periplasm] => Acetyl 4-Aminobenzoylglycine Glucuronide [cytosol] + H+ [cytosol]

172. beta-glucuronidase reaction product export Acetyl 4-Aminobenzoylglycine, periplasmatic
   Acetyl 4-Aminobenzoylglycine [cytosol] => Acetyl 4-Aminobenzoylglycine [periplasm]

173. Acetyl 4-Aminobenzoylglycine diffusion extracellular to periplasm
   Acetyl 4-Aminobenzoylglycine [extracellular space] <=> Acetyl 4-Aminobenzoylglycine [periplasm]

174. acetate diffusion extracellular to periplasm
   Acetate [extracellular space] <=> Acetate [periplasm]

175. acetate transporter, periplasmatic
   Acetate [periplasm] <=> Acetate [cytosol]

176. Adenosine diffusion extracellular to periplasm
   Adenosine [extracellular space] <=> Adenosine [periplasm]

177. Adenosine Transport Cnt3, periplasmatic
   Adenosine [periplasm] + H+ [periplasm] <=> Adenosine [cytosol] + H+ [cytosol]

178. Adenosylcobalamin diffusion extracellular to periplasm
   Adenosylcobalamin [extracellular space] <=> Adenosylcobalamin [periplasm]

179. Adenosylcobalamin transport via ABC system, periplasmatic
   Adenosylcobalamin [periplasm] + ATP [cytosol] + H2O [cytosol] => Adenosylcobalamin [cytosol] + ADP [cytosol] + H+ [cytosol] + phosphate [cytosol]

180. Release of B12 by SIMPle Diffusion, periplasmatic
   Adenosylcobalamin [cytosol] => Adenosylcobalamin [periplasm]

181. 2-Oxoglutarate diffusion extracellular to periplasm
   2-Oxoglutarate [extracellular space] <=> 2-Oxoglutarate [periplasm]

182. 2-oxoglutarate reversible transport via symport, periplasmatic
   2-Oxoglutarate [periplasm] + H+ [periplasm] <=> 2-Oxoglutarate [cytosol] + H+ [cytosol]

183. L-alanyl-L-aspartate diffusion extracellular to periplasm
   L-alanyl-L-aspartate [extracellular space] <=> L-alanyl-L-aspartate [periplasm]

184. L-alanyl-L-aspartate transport via ABC system, periplasmatic
   L-alanyl-L-aspartate [periplasm] + ATP [cytosol] + H2O [cytosol] => ADP [cytosol] + L-alanyl-L-aspartate [cytosol] + H+ [cytosol] + phosphate [cytosol]

185. L-alanyl-L-glutamine diffusion extracellular to periplasm
   L-alanyl-L-glutamine [extracellular space] <=> L-alanyl-L-glutamine [periplasm]

186. L-alanyl-L-glutamine transport via ABC system, periplasmatic
   L-alanyl-L-glutamine [periplasm] + ATP [cytosol] + H2O [cytosol] => ADP [cytosol] + L-alanyl-L-glutamine [cytosol] + H+ [cytosol] + phosphate [cytosol]

187. L-alanyl-L-glutamate diffusion extracellular to periplasm
   L-alanyl-L-glutamate [extracellular space] <=> L-alanyl-L-glutamate [periplasm]

188. L-alanyl-L-glutamate transport via ABC system, periplasmatic
   L-alanyl-L-glutamate [periplasm] + ATP [cytosol] + H2O [cytosol] => ADP [cytosol] + L-alanyl-L-glutamate [cytosol] + H+ [cytosol] + phosphate [cytosol]

189. L-alanylglycine diffusion extracellular to periplasm
   L-alanylglycine [extracellular space] <=> L-alanylglycine [periplasm]

190. L-alanylglycine transport via ABC system, periplasmatic
   L-alanylglycine [periplasm] + ATP [cytosol] + H2O [cytosol] => ADP [cytosol] + L-alanylglycine [cytosol] + H+ [cytosol] + phosphate [cytosol]

191. L-alanyl-L-histidine diffusion extracellular to periplasm
   L-alanyl-L-histidine [extracellular space] <=> L-alanyl-L-histidine [periplasm]

192. L-alanyl-L-histidine transport via ABC system, periplasmatic
   L-alanyl-L-histidine [periplasm] + ATP [cytosol] + H2O [cytosol] => ADP [cytosol] + L-alanyl-L-histidine [cytosol] + H+ [cytosol] + phosphate [cytosol]

193. L-alanyl-L-leucine diffusion extracellular to periplasm
   L-alanyl-L-leucine [extracellular space] <=> L-alanyl-L-leucine [periplasm]

194. L-alanyl-L-leucine transport via ABC system, periplasmatic
   L-alanyl-L-leucine [periplasm] + ATP [cytosol] + H2O [cytosol] => ADP [cytosol] + L-alanyl-L-leucine [cytosol] + H+ [cytosol] + phosphate [cytosol]

195. L-alanyl-L-threonine diffusion extracellular to periplasm
   L-alanyl-L-threonine [extracellular space] <=> L-alanyl-L-threonine [periplasm]

196. L-alanyl-L-threonine transport via ABC system, periplasmatic
   L-alanyl-L-threonine [periplasm] + ATP [cytosol] + H2O [cytosol] => ADP [cytosol] + L-alanyl-L-threonine [cytosol] + H+ [cytosol] + phosphate [cytosol]

197. D-alanine diffusion extracellular to periplasm
   D-alanine [extracellular space] <=> D-alanine [periplasm]

198. D-Alanine Transport via Proton Symport, periplasmatic
   D-alanine [periplasm] + H+ [periplasm] <=> D-alanine [cytosol] + H+ [cytosol]

199. L-alanine diffusion extracellular to periplasm
   L-alanine [extracellular space] <=> L-alanine [periplasm]

200. Transport of Alanine via Pat4, periplasmatic
   L-alanine [periplasm] <=> L-alanine [cytosol]

201. L-alanine transport in via proton symport, periplasmatic
   L-alanine [periplasm] + H+ [periplasm] => L-alanine [cytosol] + H+ [cytosol]

202. Allantoin diffusion extracellular to periplasm
   Allantoin [extracellular space] <=> Allantoin [periplasm]

203. Allatoin transport in via proton symport, periplasmatic
   Allantoin [periplasm] + H+ [periplasm] <=> Allantoin [cytosol] + H+ [cytosol]

204. 4-Hydroxyalprazolam Glucuronide diffusion extracellular to periplasm
   4-Hydroxyalprazolam Glucuronide [extracellular space] <=> 4-Hydroxyalprazolam Glucuronide [periplasm]

205. Glucuronate transport in via proton symport 4-Hydroxyalprazolam Glucuronide, periplasmatic
   4-Hydroxyalprazolam Glucuronide [periplasm] + H+ [periplasm] => 4-Hydroxyalprazolam Glucuronide [cytosol] + H+ [cytosol]

206. beta-glucuronidase reaction product export 4-Hydroxyalprazolam, periplasmatic
   4-Hydroxyalprazolam [cytosol] => 4-Hydroxyalprazolam [periplasm]

207. 4-Hydroxyalprazolam diffusion extracellular to periplasm
   4-Hydroxyalprazolam [extracellular space] <=> 4-Hydroxyalprazolam [periplasm]

208. Alpha-Hydroxyalprazolam Glucuronide diffusion extracellular to periplasm
   Alpha-Hydroxyalprazolam Glucuronide [extracellular space] <=> Alpha-Hydroxyalprazolam Glucuronide [periplasm]

209. Glucuronate transport in via proton symport Alpha-Hydroxyalprazolam Glucuronide, periplasmatic
   Alpha-Hydroxyalprazolam Glucuronide [periplasm] + H+ [periplasm] => Alpha-Hydroxyalprazolam Glucuronide [cytosol] + H+ [cytosol]

210. beta-glucuronidase reaction product export Alpha-Hydroxyalprazolam, periplasmatic
   Alpha-Hydroxyalprazolam [cytosol] => Alpha-Hydroxyalprazolam [periplasm]

211. Alpha-Hydroxyalprazolam diffusion extracellular to periplasm
   Alpha-Hydroxyalprazolam [extracellular space] <=> Alpha-Hydroxyalprazolam [periplasm]

212. Desmethylalfentanil Glucuronide (AM14 Glucuronide) diffusion extracellular to periplasm
   Desmethylalfentanil Glucuronide (AM14 Glucuronide) [extracellular space] <=> Desmethylalfentanil Glucuronide (AM14 Glucuronide) [periplasm]

213. Glucuronate transport in via proton symport Desmethylalfentanil Glucuronide (AM14 Glucuronide), periplasmatic
   Desmethylalfentanil Glucuronide (AM14 Glucuronide) [periplasm] + H+ [periplasm] => Desmethylalfentanil Glucuronide (AM14 Glucuronide) [cytosol] + H+ [cytosol]

214. beta-glucuronidase reaction product export Desmethylalfentanil (AM14), periplasmatic
   Desmethylalfentanil (AM14) [cytosol] => Desmethylalfentanil (AM14) [periplasm]

215. Desmethylalfentanil (AM14) diffusion extracellular to periplasm
   Desmethylalfentanil (AM14) [extracellular space] <=> Desmethylalfentanil (AM14) [periplasm]

216. beta-glucuronidase reaction product export AM1c (cyclosporine), periplasmatic
   AM1c (cyclosporine) [cytosol] => AM1c (cyclosporine) [periplasm]

Subsystem: Transport, periplasmatic